One subsystem of Path2Models BMID000000142434, a genome-scale metabolic model of Propionibacterium acnes HL096PA1: 5 reactions and 7 genes.
The model assigns no subsystems; reactions are grouped by the KEGG pathway of their KEGG reaction, so a group may be only a fragment of its pathway. Arrows are two-way because the pipeline did not curate directions.

- H(+) + 3-phospho-D-glycerate + ADP ⇌ D-glycerate + ATP in the intracellular. ATP:(R)-glycerate 3-phosphotransferase (EC 2.7.1.31), encoded by PAGK_2208.
- a 1,2-diacylglycerol-3-phosphate + CoA ⇌ 1-acyl-sn-glycerol 3-phosphate + acyl-CoA in the intracellular. acyl-CoA:1-acyl-sn-glycerol-3-phosphate 2-O-acyltransferase (EC 2.3.1.51), encoded by PAGK_1403 or PAGK_2142.
- H(+) + ADP + glycerone phosphate ⇌ ATP + glycerone in the intracellular. ATP:glycerone phosphotransferase (EC 2.7.1.29), encoded by PAGK_1507 or PAGK_1863 or PAGK_1864.
- H(+) + sn-glycerol 3-phosphate(2-) + ADP ⇌ ATP + alditol in the intracellular. ATP:glycerol 3-phosphotransferase (EC 2.7.1.30), encoded by PAGK_2213.
- H2O + sn-glycerol 3-phosphate(2-) ⇌ alditol + phosphate in the intracellular. sn-glycerol-3-phosphate phosphohydrolase (EC 3.1.3.21), encoded by PAGK_2213.

Subsystem: Glycerolipid metabolism